# Biosynthesis of amino acids - Brucella intermedia
KEGG pathway oin01230
Organism: Brucella intermedia (Prokaryotes > Bacteria > Alphaproteobacteria > Brucella)
Genes are placed on KEGG's reference pathway by orthology. The organism may not use every step.
Class: Pathway map

[Valine/isoleucine biosynthesis, pyruvate => valine / 2-oxobutanoate => isoleucine (module M00019, complete in this genome)]
1) Pyruvate => (S)-2-Acetolactate. (S)-2-Acetolactate + CO2 <=> 2 Pyruvate (R00226, EC 2.2.1.6). Catalysed by acetolactate synthase I/II/III large subunit: IAR37_10765, IAR37_12360, IAR37_19835, IAR37_21285; acetolactate synthase I/III small subunit: ilvN (IAR37_10760).
2) (S)-2-Acetolactate <=> 3-Hydroxy-3-methyl-2-oxobutanoic acid (R05071, EC 1.1.1.86). Catalysed by ketol-acid reductoisomerase: ilvC (IAR37_10720).
3) 3-Hydroxy-3-methyl-2-oxobutanoic acid => (R)-2,3-Dihydroxy-3-methylbutanoate. (R)-2,3-Dihydroxy-3-methylbutanoate + NADP+ <=> 3-Hydroxy-3-methyl-2-oxobutanoic acid + NADPH + H+ (R04440, EC 1.1.1.86). Catalysed by ketol-acid reductoisomerase: ilvC.
Alternative to steps 2-3: (S)-2-Acetolactate => (R)-2,3-Dihydroxy-3-methylbutanoate. (R)-2,3-Dihydroxy-3-methylbutanoate + NADP+ <=> (S)-2-Acetolactate + NADPH + H+ (R04439, EC 1.1.1.86). Catalysed by ketol-acid reductoisomerase: ilvC.
4) (R)-2,3-Dihydroxy-3-methylbutanoate => 3-Methyl-2-oxobutanoic acid. (R)-2,3-Dihydroxy-3-methylbutanoate <=> 3-Methyl-2-oxobutanoic acid + H2O (R04441, EC 4.2.1.9). Catalysed by dihydroxy-acid dehydratase: ilvD (IAR37_03250).
5) 3-Methyl-2-oxobutanoic acid <=> L-Valine. L-Valine + 2-Oxoglutarate <=> 3-Methyl-2-oxobutanoic acid + L-Glutamate (R01214, EC 2.6.1.42). Catalysed by branched-chain amino acid aminotransferase: IAR37_11480, IAR37_17445.
6) New starting compound: 2-Oxobutanoate => (S)-2-Aceto-2-hydroxybutanoate. Pyruvate + 2-Oxobutanoate <=> (S)-2-Aceto-2-hydroxybutanoate + CO2 (R08648, EC 2.2.1.6). Catalysed by acetolactate synthase I/II/III large subunit: IAR37_10765, IAR37_12360, IAR37_19835, IAR37_21285; acetolactate synthase I/III small subunit: ilvN.
7) (S)-2-Aceto-2-hydroxybutanoate <=> (R)-3-Hydroxy-3-methyl-2-oxopentanoate (R05069, EC 1.1.1.86). Catalysed by ketol-acid reductoisomerase: ilvC.
8) (R)-3-Hydroxy-3-methyl-2-oxopentanoate => (R)-2,3-Dihydroxy-3-methylpentanoate. (R)-2,3-Dihydroxy-3-methylpentanoate + NADP+ <=> (R)-3-Hydroxy-3-methyl-2-oxopentanoate + NADPH + H+ (R05068, EC 1.1.1.86). Catalysed by ketol-acid reductoisomerase: ilvC.
9) (R)-2,3-Dihydroxy-3-methylpentanoate => (S)-3-Methyl-2-oxopentanoic acid. (R)-2,3-Dihydroxy-3-methylpentanoate <=> (S)-3-Methyl-2-oxopentanoic acid + H2O (R05070, EC 4.2.1.9). Catalysed by dihydroxy-acid dehydratase: ilvD.
10) (S)-3-Methyl-2-oxopentanoic acid <=> L-Isoleucine. L-Isoleucine + 2-Oxoglutarate <=> (S)-3-Methyl-2-oxopentanoic acid + L-Glutamate (R02199, EC 2.6.1.42). Catalysed by branched-chain amino acid aminotransferase: IAR37_11480, IAR37_17445.

[Lysine biosynthesis, succinyl-DAP pathway, aspartate => lysine (module M00016, complete in this genome)]
1) L-Aspartate => 4-Phospho-L-aspartate. ATP + L-Aspartate <=> ADP + 4-Phospho-L-aspartate (R00480, EC 2.7.2.4). Catalysed by aspartate kinase: IAR37_01025.
2) 4-Phospho-L-aspartate => L-Aspartate 4-semialdehyde. L-Aspartate 4-semialdehyde + Orthophosphate + NADP+ <=> 4-Phospho-L-aspartate + NADPH + H+ (R02291, EC 1.2.1.11). Catalysed by aspartate-semialdehyde dehydrogenase: IAR37_19725.
3) L-Aspartate 4-semialdehyde => (2S,4S)-4-Hydroxy-2,3,4,5-tetrahydrodipicolinate. L-Aspartate 4-semialdehyde + Pyruvate <=> (2S,4S)-4-Hydroxy-2,3,4,5-tetrahydrodipicolinate + H2O (R10147, EC 4.3.3.7). Catalysed by 4-hydroxy-tetrahydrodipicolinate synthase: IAR37_04475, IAR37_06355, IAR37_19510.
4) (2S,4S)-4-Hydroxy-2,3,4,5-tetrahydrodipicolinate => 2,3,4,5-Tetrahydrodipicolinate. 2,3,4,5-Tetrahydrodipicolinate + NAD+ + H2O <=> (2S,4S)-4-Hydroxy-2,3,4,5-tetrahydrodipicolinate + NADH + H+ (R04198, EC 1.17.1.8). Catalysed by 4-hydroxy-tetrahydrodipicolinate reductase: IAR37_12765. Alternatively: 2,3,4,5-Tetrahydrodipicolinate + NADP+ + H2O <=> (2S,4S)-4-Hydroxy-2,3,4,5-tetrahydrodipicolinate + NADPH + H+ (R04199, EC 1.17.1.8). Catalysed by 4-hydroxy-tetrahydrodipicolinate reductase: IAR37_12765.
5) 2,3,4,5-Tetrahydrodipicolinate => N-Succinyl-2-L-amino-6-oxoheptanedioate. Succinyl-CoA + 2,3,4,5-Tetrahydrodipicolinate + H2O <=> CoA + N-Succinyl-2-L-amino-6-oxoheptanedioate (R04365, EC 2.3.1.117). Catalysed by 2,3,4,5-tetrahydropyridine-2,6-dicarboxylate N-succinyltransferase: dapD (IAR37_12640).
6) N-Succinyl-2-L-amino-6-oxoheptanedioate => N-Succinyl-LL-2,6-diaminoheptanedioate. N-Succinyl-LL-2,6-diaminoheptanedioate + 2-Oxoglutarate <=> N-Succinyl-2-L-amino-6-oxoheptanedioate + L-Glutamate (R04475, EC 2.6.1.17). Catalysed by acetylornithine/N-succinyldiaminopimelate aminotransferase: IAR37_04645; N-succinyldiaminopimelate aminotransferase: IAR37_17340.
7) N-Succinyl-LL-2,6-diaminoheptanedioate => LL-2,6-Diaminoheptanedioate. N-Succinyl-LL-2,6-diaminoheptanedioate + H2O <=> Succinate + LL-2,6-Diaminoheptanedioate (R02734, EC 3.5.1.18). Catalysed by succinyl-diaminopimelate desuccinylase: dapE (IAR37_12660).
8) LL-2,6-Diaminoheptanedioate <=> meso-2,6-Diaminoheptanedioate (R02735, EC 5.1.1.7). Catalysed by diaminopimelate epimerase: IAR37_01565, dapF (IAR37_13865).
9) meso-2,6-Diaminoheptanedioate => L-Lysine. meso-2,6-Diaminoheptanedioate <=> L-Lysine + CO2 (R00451, EC 4.1.1.20). Catalysed by diaminopimelate decarboxylase: lysA (IAR37_01215), lysA (IAR37_13870).

[Histidine biosynthesis, PRPP => histidine (module M00026, complete in this genome)]
1) 5-Phospho-alpha-D-ribose 1-diphosphate => 1-(5-Phospho-D-ribosyl)-ATP. 1-(5-Phospho-D-ribosyl)-ATP + Diphosphate <=> ATP + 5-Phospho-alpha-D-ribose 1-diphosphate (R01071, EC 2.4.2.17). Catalysed by ATP phosphoribosyltransferase: IAR37_20090; ATP phosphoribosyltransferase regulatory subunit: IAR37_20095.
2) 1-(5-Phospho-D-ribosyl)-ATP => Phosphoribosyl-AMP. 1-(5-Phospho-D-ribosyl)-ATP + H2O <=> Phosphoribosyl-AMP + Diphosphate (R04035, EC 3.6.1.31). Catalysed by phosphoribosyl-ATP pyrophosphohydrolase: IAR37_02100.
3) Phosphoribosyl-AMP => 5-(5-Phospho-D-ribosylaminoformimino)-1-(5-phosphoribosyl)-imidazole-4-carboxamide. Phosphoribosyl-AMP + H2O <=> 5-(5-Phospho-D-ribosylaminoformimino)-1-(5-phosphoribosyl)-imidazole-4-carboxamide (R04037, EC 3.5.4.19). Catalysed by phosphoribosyl-AMP cyclohydrolase: hisI (IAR37_09015).
4) 5-(5-Phospho-D-ribosylaminoformimino)-1-(5-phosphoribosyl)-imidazole-4-carboxamide <=> N-(5'-Phospho-D-1'-ribulosylformimino)-5-amino-1-(5''-phospho-D-ribosyl)-4-imidazolecarboxamide (R04640, EC 5.3.1.16). Catalysed by phosphoribosylformimino-5-aminoimidazole carboxamide ribotide isomerase: hisA (IAR37_02090).
5) N-(5'-Phospho-D-1'-ribulosylformimino)-5-amino-1-(5''-phospho-D-ribosyl)-4-imidazolecarboxamide => D-erythro-1-(Imidazol-4-yl)glycerol 3-phosphate. N-(5'-Phospho-D-1'-ribulosylformimino)-5-amino-1-(5''-phospho-D-ribosyl)-4-imidazolecarboxamide + L-Glutamine <=> D-erythro-1-(Imidazol-4-yl)glycerol 3-phosphate + 1-(5'-Phosphoribosyl)-5-amino-4-imidazolecarboxamide + L-Glutamate (R04558, EC 4.3.2.10). Catalysed by imidazole glycerol-phosphate synthase subunit HisF: hisF (IAR37_02095); imidazole glycerol-phosphate synthase subunit HisH: hisH (IAR37_02085).
6) D-erythro-1-(Imidazol-4-yl)glycerol 3-phosphate => 3-(Imidazol-4-yl)-2-oxopropyl phosphate. D-erythro-1-(Imidazol-4-yl)glycerol 3-phosphate <=> 3-(Imidazol-4-yl)-2-oxopropyl phosphate + H2O (R03457, EC 4.2.1.19). Catalysed by imidazoleglycerol-phosphate dehydratase: hisB (IAR37_02075).
7) 3-(Imidazol-4-yl)-2-oxopropyl phosphate => L-Histidinol phosphate. L-Histidinol phosphate + 2-Oxoglutarate <=> 3-(Imidazol-4-yl)-2-oxopropyl phosphate + L-Glutamate (R03243, EC 2.6.1.9). Catalysed by histidinol-phosphate aminotransferase: IAR37_01235, IAR37_06315.
8) L-Histidinol phosphate => L-Histidinol. L-Histidinol phosphate + H2O <=> L-Histidinol + Orthophosphate (R03013, EC 3.1.3.15). Catalysed by histidinol-phosphatase: hisN (IAR37_14515).
9) L-Histidinol => L-Histidinal. L-Histidinol + NAD+ <=> L-Histidinal + NADH + H+ (R03012, EC 1.1.1.23). Catalysed by histidinol dehydrogenase: hisD (IAR37_04330), hisD (IAR37_18335).
10) L-Histidinal => L-Histidine. L-Histidinal + H2O + NAD+ <=> L-Histidine + NADH + H+ (R01163, EC 1.1.1.23). Catalysed by histidinol dehydrogenase: hisD.

[Shikimate pathway, phosphoenolpyruvate + erythrose-4P => chorismate (module M00022, complete in this genome)]
1) Phosphoenolpyruvate + D-Erythrose 4-phosphate => 2-Dehydro-3-deoxy-D-arabino-heptonate 7-phosphate. Phosphoenolpyruvate + D-Erythrose 4-phosphate + H2O <=> 2-Dehydro-3-deoxy-D-arabino-heptonate 7-phosphate + Orthophosphate (R01826, EC 2.5.1.54). Catalysed by 3-deoxy-7-phosphoheptulonate synthase: IAR37_09340.
2) 2-Dehydro-3-deoxy-D-arabino-heptonate 7-phosphate => 3-Dehydroquinate. 2-Dehydro-3-deoxy-D-arabino-heptonate 7-phosphate <=> 3-Dehydroquinate + Orthophosphate (R03083, EC 4.2.3.4). Catalysed by 3-dehydroquinate synthase: IAR37_01645.
3) 3-Dehydroquinate => 3-Dehydroshikimate. 3-Dehydroquinate <=> 3-Dehydroshikimate + H2O (R03084, EC 4.2.1.10). Catalysed by 3-dehydroquinate dehydratase II: aroQ (IAR37_07940).
4) 3-Dehydroshikimate => Shikimate. Shikimate + NADP+ <=> 3-Dehydroshikimate + NADPH + H+ (R02413, EC 1.1.1.25). Catalysed by shikimate dehydrogenase: IAR37_02005.
5) Shikimate => Shikimate 3-phosphate. ATP + Shikimate <=> ADP + Shikimate 3-phosphate (R02412, EC 2.7.1.71). Catalysed by shikimate kinase: IAR37_01650.
6) Shikimate 3-phosphate => 5-O-(1-Carboxyvinyl)-3-phosphoshikimate. Phosphoenolpyruvate + Shikimate 3-phosphate <=> Orthophosphate + 5-O-(1-Carboxyvinyl)-3-phosphoshikimate (R03460, EC 2.5.1.19). Catalysed by 3-phosphoshikimate 1-carboxyvinyltransferase: aroA (IAR37_02835).
7) 5-O-(1-Carboxyvinyl)-3-phosphoshikimate => Chorismate. 5-O-(1-Carboxyvinyl)-3-phosphoshikimate <=> Chorismate + Orthophosphate (R01714, EC 4.2.3.5). Catalysed by chorismate synthase: aroC (IAR37_05375).

[Tryptophan biosynthesis, chorismate => tryptophan (module M00023, complete in this genome)]
1) Chorismate => Anthranilate. Chorismate + Ammonia <=> Anthranilate + Pyruvate + H2O (R00985, EC 4.1.3.27). Catalysed by anthranilate synthase: IAR37_11725. Alternatively: Chorismate + L-Glutamine <=> Anthranilate + Pyruvate + L-Glutamate (R00986, EC 4.1.3.27). Catalysed by anthranilate synthase: IAR37_11725.
2) Anthranilate => N-(5-Phospho-D-ribosyl)anthranilate. N-(5-Phospho-D-ribosyl)anthranilate + Diphosphate <=> Anthranilate + 5-Phospho-alpha-D-ribose 1-diphosphate (R01073, EC 2.4.2.18). Catalysed by anthranilate phosphoribosyltransferase: trpD (IAR37_09575).
3) N-(5-Phospho-D-ribosyl)anthranilate <=> 1-(2-Carboxyphenylamino)-1-deoxy-D-ribulose 5-phosphate (R03509, EC 5.3.1.24). Catalysed by phosphoribosylanthranilate isomerase: IAR37_02220.
4) 1-(2-Carboxyphenylamino)-1-deoxy-D-ribulose 5-phosphate => Indoleglycerol phosphate. 1-(2-Carboxyphenylamino)-1-deoxy-D-ribulose 5-phosphate <=> Indoleglycerol phosphate + CO2 + H2O (R03508, EC 4.1.1.48). Catalysed by indole-3-glycerol phosphate synthase: trpC (IAR37_09580).
5) Indoleglycerol phosphate => L-Tryptophan. L-Serine + Indoleglycerol phosphate <=> L-Tryptophan + D-Glyceraldehyde 3-phosphate + H2O (R02722, EC 4.2.1.20). Catalysed by tryptophan synthase alpha chain: IAR37_02205; tryptophan synthase beta chain: trpB (IAR37_02215).

[Glycolysis, core module involving three-carbon compounds (module M00002, complete in this genome)]
1) Glycerone phosphate <=> D-Glyceraldehyde 3-phosphate. D-Glyceraldehyde 3-phosphate <=> Glycerone phosphate (R01015, EC 5.3.1.1). Catalysed by triosephosphate isomerase (TIM): IAR37_09565.
2) D-Glyceraldehyde 3-phosphate <=> 3-Phospho-D-glyceroyl phosphate. D-Glyceraldehyde 3-phosphate + Orthophosphate + NAD+ <=> 3-Phospho-D-glyceroyl phosphate + NADH + H+ (R01061, EC 1.2.1.12). Catalysed by glyceraldehyde 3-phosphate dehydrogenase (phosphorylating): gap (IAR37_00300).
3) 3-Phospho-D-glyceroyl phosphate <=> 3-Phospho-D-glycerate. ATP + 3-Phospho-D-glycerate <=> ADP + 3-Phospho-D-glyceroyl phosphate (R01512, EC 2.7.2.3). Catalysed by phosphoglycerate kinase: IAR37_00310.
4) 3-Phospho-D-glycerate <=> 2-Phospho-D-glycerate. 2-Phospho-D-glycerate <=> 3-Phospho-D-glycerate (R01518, EC 5.4.2.11). Catalysed by 2,3-bisphosphoglycerate-dependent phosphoglycerate mutase: IAR37_12770.
5) 2-Phospho-D-glycerate <=> Phosphoenolpyruvate. 2-Phospho-D-glycerate <=> Phosphoenolpyruvate + H2O (R00658, EC 4.2.1.11). Catalysed by enolase 1/2/3: eno (IAR37_09535).
6) Phosphoenolpyruvate => Pyruvate. ATP + Pyruvate <=> ADP + Phosphoenolpyruvate (R00200, EC 2.7.1.40). Catalysed by pyruvate kinase: pyk (IAR37_00410).

[Threonine biosynthesis, aspartate => homoserine => threonine (module M00018, complete in this genome)]
1) L-Aspartate => 4-Phospho-L-aspartate. Reaction R00480 (IAR37_01025), as in step 1 of module M00016.
2) 4-Phospho-L-aspartate => L-Aspartate 4-semialdehyde. Reaction R02291 (IAR37_19725), as in step 2 of module M00016.
3) L-Aspartate 4-semialdehyde => L-Homoserine. L-Homoserine + NAD+ <=> L-Aspartate 4-semialdehyde + NADH + H+ (R01773, EC 1.1.1.3). Catalysed by homoserine dehydrogenase: IAR37_10235. Alternatively: L-Homoserine + NADP+ <=> L-Aspartate 4-semialdehyde + NADPH + H+ (R01775, EC 1.1.1.3). Catalysed by homoserine dehydrogenase: IAR37_10235.
4) L-Homoserine => O-Phospho-L-homoserine. ATP + L-Homoserine <=> ADP + O-Phospho-L-homoserine (R01771, EC 2.7.1.39). Catalysed by homoserine kinase type II: IAR37_05635.
5) O-Phospho-L-homoserine => L-Threonine. O-Phospho-L-homoserine + H2O <=> L-Threonine + Orthophosphate (R01466, EC 4.2.3.1). Catalysed by threonine synthase: IAR37_05675.

[Ornithine biosynthesis, glutamate => ornithine (module M00028, complete in this genome)]
1) L-Glutamate => N-Acetyl-L-glutamate. Acetyl-CoA + L-Glutamate <=> CoA + N-Acetyl-L-glutamate (R00259, EC 2.3.1.1). Catalysed by glutamate N-acetyltransferase / amino-acid N-acetyltransferase: argJ (IAR37_01080).
2) N-Acetyl-L-glutamate => N-Acetyl-L-glutamate 5-phosphate. ATP + N-Acetyl-L-glutamate <=> ADP + N-Acetyl-L-glutamate 5-phosphate (R02649, EC 2.7.2.8). Catalysed by acetylglutamate kinase: argB (IAR37_12620).
3) N-Acetyl-L-glutamate 5-phosphate => N-Acetyl-L-glutamate 5-semialdehyde. N-Acetyl-L-glutamate 5-semialdehyde + Orthophosphate + NADP+ <=> N-Acetyl-L-glutamate 5-phosphate + NADPH + H+ (R03443, EC 1.2.1.38). Catalysed by N-acetyl-gamma-glutamyl-phosphate reductase: argC (IAR37_07075).
4) N-Acetyl-L-glutamate 5-semialdehyde => N-Acetylornithine. N-Acetylornithine + 2-Oxoglutarate <=> N-Acetyl-L-glutamate 5-semialdehyde + L-Glutamate (R02283, EC 2.6.1.11). Catalysed by acetylornithine/N-succinyldiaminopimelate aminotransferase: IAR37_04645.
5) N-Acetylornithine => L-Ornithine. N-Acetylornithine + L-Glutamate <=> L-Ornithine + N-Acetyl-L-glutamate (R02282, EC 2.3.1.35). Catalysed by glutamate N-acetyltransferase / amino-acid N-acetyltransferase: argJ.

[Pentose phosphate pathway, non-oxidative phase, fructose-6P => ribose-5P (module M00007, complete in this genome)]
1) D-Fructose 6-phosphate + D-Glyceraldehyde 3-phosphate <=> D-Erythrose 4-phosphate + D-Xylulose 5-phosphate (R01067, EC 2.2.1.1). Catalysed by transketolase: tkt (IAR37_00295), tkt (IAR37_20620).
2) D-Erythrose 4-phosphate + D-Fructose 6-phosphate <=> Sedoheptulose 7-phosphate + D-Glyceraldehyde 3-phosphate. Sedoheptulose 7-phosphate + D-Glyceraldehyde 3-phosphate <=> D-Erythrose 4-phosphate + D-Fructose 6-phosphate (R08575, EC 2.2.1.2). Catalysed by transaldolase: fsa (IAR37_00660).
3) Sedoheptulose 7-phosphate + D-Glyceraldehyde 3-phosphate <=> D-Ribose 5-phosphate + D-Xylulose 5-phosphate (R01641, EC 2.2.1.1). Catalysed by transketolase: tkt.
4) D-Xylulose 5-phosphate <=> D-Ribulose 5-phosphate. D-Ribulose 5-phosphate <=> D-Xylulose 5-phosphate (R01529, EC 5.1.3.1). Catalysed by ribulose-phosphate 3-epimerase: IAR37_07660.
5) D-Ribulose 5-phosphate <=> D-Ribose 5-phosphate. D-Ribose 5-phosphate <=> D-Ribulose 5-phosphate (R01056, EC 5.3.1.6). Catalysed by ribose 5-phosphate isomerase A: rpiA (IAR37_09355); ribose 5-phosphate isomerase B: rpiB (IAR37_21405).

[Serine biosynthesis, glycerate-3P => serine (module M00020, complete in this genome)]
1) 3-Phospho-D-glycerate <=> 3-Phosphonooxypyruvate. 3-Phospho-D-glycerate + NAD+ <=> 3-Phosphonooxypyruvate + NADH + H+ (R01513, EC 1.1.1.95). Catalysed by D-3-phosphoglycerate dehydrogenase / 2-oxoglutarate reductase: IAR37_00100, serA (IAR37_15575).
2) 3-Phosphonooxypyruvate <=> O-Phospho-L-serine. O-Phospho-L-serine + 2-Oxoglutarate <=> 3-Phosphonooxypyruvate + L-Glutamate (R04173, EC 2.6.1.52). Catalysed by phosphoserine aminotransferase: IAR37_00105.
3) O-Phospho-L-serine => L-Serine. O-Phospho-L-serine + H2O <=> L-Serine + Orthophosphate (R00582, EC 3.1.3.3). Catalysed by phosphoserine phosphatase: serB (IAR37_10785).

[Citrate cycle, first carbon oxidation, oxaloacetate => 2-oxoglutarate (module M00010, complete in this genome)]
1) Oxaloacetate + Acetyl-CoA => Citrate. Citrate + CoA <=> Acetyl-CoA + H2O + Oxaloacetate (R00351, EC 2.3.3.1). Catalysed by citrate synthase: IAR37_09300, IAR37_09305, gltA (IAR37_09610).
2) Citrate => Isocitrate. Citrate <=> cis-Aconitate + H2O (R01325, EC 4.2.1.3). Catalysed by aconitate hydratase A / 2-methylisocitrate dehydratase: acnA (IAR37_03205). Then: Isocitrate <=> cis-Aconitate + H2O (R01900, EC 4.2.1.3). Catalysed by aconitate hydratase A / 2-methylisocitrate dehydratase: acnA. Alternatively: Citrate <=> Isocitrate (R01324, EC 4.2.1.3). Catalysed by aconitate hydratase A / 2-methylisocitrate dehydratase: acnA.
3) Isocitrate => 2-Oxoglutarate. Isocitrate + NADP+ <=> Oxalosuccinate + NADPH + H+ (R01899, EC 1.1.1.42). Catalysed by isocitrate dehydrogenase: IAR37_09850. Then: Oxalosuccinate <=> 2-Oxoglutarate + CO2 (R00268, EC 1.1.1.42). Catalysed by isocitrate dehydrogenase: IAR37_09850. Alternatively: Isocitrate + NADP+ <=> 2-Oxoglutarate + CO2 + NADPH + H+ (R00267, EC 1.1.1.42). Catalysed by isocitrate dehydrogenase: IAR37_09850.

[Proline biosynthesis, glutamate => proline (module M00015, complete in this genome)]
1) L-Glutamate => L-Glutamyl 5-phosphate. ATP + L-Glutamate <=> ADP + L-Glutamyl 5-phosphate (R00239, EC 2.7.2.11). Catalysed by glutamate 5-kinase: IAR37_00895.
2) L-Glutamyl 5-phosphate => L-Glutamate 5-semialdehyde. L-Glutamate 5-semialdehyde + Orthophosphate + NADP+ <=> L-Glutamyl 5-phosphate + NADPH + H+ (R03313, EC 1.2.1.41). Catalysed by glutamate-5-semialdehyde dehydrogenase: IAR37_00890.
3) L-Glutamate 5-semialdehyde => (S)-1-Pyrroline-5-carboxylate. L-Glutamate 5-semialdehyde <=> (S)-1-Pyrroline-5-carboxylate + H2O (R03314). Non-enzymatic.
4) (S)-1-Pyrroline-5-carboxylate => L-Proline. L-Proline + NADP+ <=> (S)-1-Pyrroline-5-carboxylate + NADPH + H+ (R01251, EC 1.5.1.2). Catalysed by pyrroline-5-carboxylate reductase: IAR37_16050.

[Arginine biosynthesis, ornithine => arginine (module M00844, complete in this genome)]
1) Carbamoyl phosphate + L-Ornithine => L-Citrulline. Carbamoyl phosphate + L-Ornithine <=> Orthophosphate + L-Citrulline (R01398, EC 2.1.3.3). Catalysed by ornithine carbamoyltransferase: argF (IAR37_04650).
2) L-Citrulline + L-Aspartate => N-(L-Arginino)succinate. ATP + L-Citrulline + L-Aspartate <=> AMP + Diphosphate + N-(L-Arginino)succinate (R01954, EC 6.3.4.5). Catalysed by argininosuccinate synthase: IAR37_03115.
3) N-(L-Arginino)succinate => L-Arginine + Fumarate. N-(L-Arginino)succinate <=> Fumarate + L-Arginine (R01086, EC 4.3.2.1). Catalysed by argininosuccinate lyase: argH (IAR37_01205), argH (IAR37_07165).

[Cysteine biosynthesis, serine => cysteine (module M00021, complete in this genome)]
1) L-Serine => O-Acetyl-L-serine. L-Serine + Acetyl-CoA <=> O-Acetyl-L-serine + CoA (R00586, EC 2.3.1.30). Catalysed by serine O-acetyltransferase: cysE (IAR37_10175).
2) O-Acetyl-L-serine + Hydrogen sulfide => L-Cysteine. O-Acetyl-L-serine + Hydrogen sulfide <=> L-Cysteine + Acetate (R00897, EC 2.5.1.47). Catalysed by cysteine synthase: IAR37_22155.

[Methionine biosynthesis, aspartate => homoserine => methionine (module M00017, partly present)]
1) L-Aspartate => 4-Phospho-L-aspartate. Reaction R00480 (IAR37_01025), as in step 1 of module M00016.
2) 4-Phospho-L-aspartate => L-Aspartate 4-semialdehyde. Reaction R02291 (IAR37_19725), as in step 2 of module M00016.
3) L-Aspartate 4-semialdehyde => L-Homoserine. Reaction R01773 (IAR37_10235), as in step 3 of module M00018. Alternatively: Reaction R01775 (IAR37_10235), as in step 3 of module M00018.
4) L-Homoserine => O-Succinyl-L-homoserine. Succinyl-CoA + L-Homoserine <=> CoA + O-Succinyl-L-homoserine (R01777, EC 2.3.1.46). Catalysed by homoserine O-succinyltransferase/O-acetyltransferase: IAR37_18800.
5) O-Succinyl-L-homoserine => L-Cystathionine. Reaction R03260. No gene is listed for this step.
6) From the product of step 3: L-Homoserine => O-Phospho-L-homoserine. Reaction R01771 (IAR37_05635), as in step 4 of module M00018.
7) O-Phospho-L-homoserine => L-Cystathionine. Reaction R13363. No gene is listed for this step.
8) L-Cystathionine => L-Homocysteine. L-Cystathionine + H2O <=> L-Homocysteine + Ammonia + Pyruvate (R01286, EC 4.4.1.13). Catalysed by cysteine-S-conjugate beta-lyase: IAR37_06760.
9) L-Homocysteine => L-Methionine. 5-Methyltetrahydrofolate + L-Homocysteine <=> Tetrahydrofolate + L-Methionine (R00946, EC 2.1.1.13). Catalysed by 5-methyltetrahydrofolate--homocysteine methyltransferase: metH (IAR37_03670).

[Phenylalanine biosynthesis, chorismate => phenylpyruvate => phenylalanine (module M00024, partly present)]
1) Chorismate <=> Prephenate (R01715, EC 5.4.99.5). Catalysed by chorismate mutase: IAR37_00770.
2) Prephenate => Phenylpyruvate. Prephenate <=> Phenylpyruvate + H2O + CO2 (R01373, EC 4.2.1.51, 4.2.1.91). Catalysed by cyclohexadienyl dehydratase: IAR37_02290; prephenate dehydratase: IAR37_02775.
3) Phenylpyruvate => L-Phenylalanine. L-Phenylalanine + 2-Oxoglutarate <=> Phenylpyruvate + L-Glutamate (R00694, EC 2.6.1.1, 2.6.1.9). Catalysed by aspartate aminotransferase: IAR37_11340, IAR37_13935; histidinol-phosphate aminotransferase: IAR37_01235, IAR37_06315.

[Isoleucine biosynthesis, pyruvate => 2-oxobutanoate (module M00535, partly present)]
1) Pyruvate => (R)-2-Methylmalate. Reaction R07399. No gene is listed for this step.
2) (R)-2-Methylmalate => 2-Methylmaleate. (R)-2-Methylmalate <=> 2-Methylmaleate + H2O (R03896, EC 4.2.1.35). Catalysed by 3-isopropylmalate/(R)-2-methylmalate dehydratase large subunit: leuC (IAR37_01465); 3-isopropylmalate/(R)-2-methylmalate dehydratase small subunit: leuD (IAR37_19695).
3) 2-Methylmaleate => D-erythro-3-Methylmalate. 2-Methylmaleate + H2O <=> D-erythro-3-Methylmalate (R03898, EC 4.2.1.35). Catalysed by 3-isopropylmalate/(R)-2-methylmalate dehydratase large subunit: leuC; 3-isopropylmalate/(R)-2-methylmalate dehydratase small subunit: leuD.
4) D-erythro-3-Methylmalate => 2-Oxobutanoate. 2-Oxobutanoate + CO2 + NADH + H+ <=> D-erythro-3-Methylmalate + NAD+ (R00994, EC 1.1.1.85). Catalysed by 3-isopropylmalate dehydrogenase: leuB (IAR37_19740).

[Further reactions]
L-Threonine => 2-Oxobutanoate. L-Threonine <=> 2-Oxobutanoate + Ammonia (R00996, EC 4.3.1.19). Catalysed by threonine dehydratase: ilvA (IAR37_09125), eutB (IAR37_18895).
L-Methionine => S-Adenosyl-L-methionine. Orthophosphate + Diphosphate + S-Adenosyl-L-methionine <=> ATP + L-Methionine + H2O (R00177, EC 2.5.1.6). Catalysed by S-adenosylmethionine synthetase: IAR37_02510.
S-Adenosyl-L-homocysteine => S-Ribosyl-L-homocysteine. S-Adenosyl-L-homocysteine + H2O <=> S-Ribosyl-L-homocysteine + Adenine (R00194, EC 3.2.2.9). Catalysed by adenosylhomocysteine nucleosidase: IAR37_19905.
L-Arginine => L-Ornithine + Urea. L-Arginine + H2O <=> L-Ornithine + Urea (R00551, EC 3.5.3.1). Catalysed by arginase: rocF (IAR37_12080).
D-Fructose 1,6-bisphosphate <=> D-Glyceraldehyde 3-phosphate. D-Fructose 1,6-bisphosphate <=> Glycerone phosphate + D-Glyceraldehyde 3-phosphate (R01068, EC 4.1.2.13). Catalysed by fructose-bisphosphate aldolase, class I: IAR37_00320; fructose-bisphosphate aldolase, class II: IAR37_20610.
Prephenate => 3-(4-Hydroxyphenyl)pyruvate. Prephenate + NAD+ <=> 3-(4-Hydroxyphenyl)pyruvate + CO2 + NADH + H+ (R01728, EC 1.3.1.12). Catalysed by cyclohexadieny/prephenate dehydrogenase: IAR37_01240.
3-(4-Hydroxyphenyl)pyruvate => L-Tyrosine. L-Tyrosine + 2-Oxoglutarate <=> 3-(4-Hydroxyphenyl)pyruvate + L-Glutamate (R00734, EC 2.6.1.1, 2.6.1.9). Catalysed by aspartate aminotransferase: IAR37_11340, IAR37_13935; histidinol-phosphate aminotransferase: IAR37_01235, IAR37_06315.
L-Arogenate => L-Tyrosine. L-Arogenate + NAD+ <=> L-Tyrosine + CO2 + NADH + H+ (R00732, EC 1.3.1.43). Catalysed by cyclohexadieny/prephenate dehydrogenase: IAR37_01240.
L-Arogenate => L-Phenylalanine. L-Arogenate <=> L-Phenylalanine + H2O + CO2 (R00691, EC 4.2.1.51, 4.2.1.91). Catalysed by cyclohexadienyl dehydratase: IAR37_02290; prephenate dehydratase: IAR37_02775.
D-Ribose 5-phosphate => 5-Phospho-alpha-D-ribose 1-diphosphate. ATP + D-Ribose 5-phosphate <=> AMP + 5-Phospho-alpha-D-ribose 1-diphosphate (R01049, EC 2.7.6.1). Catalysed by ribose-phosphate pyrophosphokinase: IAR37_11540.
Pyruvate => Oxaloacetate. ATP + Pyruvate + HCO3- <=> ADP + Orthophosphate + Oxaloacetate (R00344, EC 6.4.1.1). Catalysed by pyruvate carboxylase: pyc (IAR37_00560).
3-Methyl-2-oxobutanoic acid => alpha-Isopropylmalate. alpha-Isopropylmalate + CoA <=> Acetyl-CoA + 3-Methyl-2-oxobutanoic acid + H2O (R01213, EC 2.3.3.13). Catalysed by 2-isopropylmalate synthase: IAR37_06515, leuA (IAR37_11715), leuA (IAR37_20375).
alpha-Isopropylmalate => (2R,3S)-3-Isopropylmalate. (2R,3S)-3-Isopropylmalate <=> alpha-Isopropylmalate (R10170, EC 4.2.1.33). Catalysed by 3-isopropylmalate/(R)-2-methylmalate dehydratase large subunit: leuC; 3-isopropylmalate/(R)-2-methylmalate dehydratase small subunit: leuD.
(2R,3S)-3-Isopropylmalate => 4-Methyl-2-oxopentanoate. (2R,3S)-3-Isopropylmalate + NAD+ <=> 4-Methyl-2-oxopentanoate + CO2 + NADH + H+ (R10052, EC 1.1.1.85). Catalysed by 3-isopropylmalate dehydrogenase: leuB.
L-Aspartate <=> Oxaloacetate. L-Aspartate + 2-Oxoglutarate <=> Oxaloacetate + L-Glutamate (R00355, EC 2.6.1.1). Catalysed by aspartate aminotransferase: IAR37_11340, IAR37_13935.
L-Aspartate => L-Asparagine. ATP + L-Aspartate + L-Glutamine + H2O <=> AMP + Diphosphate + L-Asparagine + L-Glutamate (R00578, EC 6.3.5.4). Catalysed by asparagine synthase (glutamine-hydrolysing): IAR37_22100.
L-Glutamate => L-Glutamine. ATP + L-Glutamate + Ammonia <=> ADP + Orthophosphate + L-Glutamine (R00253, EC 6.3.1.2). Catalysed by glutamine synthetase: glnA (IAR37_09380), IAR37_15190, IAR37_16180, IAR37_16915.
L-Glutamine => L-Glutamate. 2 L-Glutamate + NADP+ <=> L-Glutamine + 2-Oxoglutarate + NADPH + H+ (R00114, EC 1.4.1.13). Catalysed by glutamate synthase (NADPH) large chain: gltB (IAR37_14540); glutamate synthase (NADPH) small chain: IAR37_14545.
L-Threonine <=> Glycine. L-Threonine <=> Glycine + Acetaldehyde (R00751, EC 4.1.2.48). Catalysed by threonine aldolase: IAR37_14535.
Glycine <=> L-Serine. 5,10-Methylenetetrahydrofolate + Glycine + H2O <=> Tetrahydrofolate + L-Serine (R00945, EC 2.1.2.1). Catalysed by glycine hydroxymethyltransferase: IAR37_06910.
L-Serine => Pyruvate. L-Serine <=> Pyruvate + Ammonia (R00220, EC 4.3.1.17, 4.3.1.19). Catalysed by L-serine dehydratase: IAR37_09740; threonine dehydratase: ilvA, eutB.
L-Ornithine => L-Proline. L-Ornithine <=> L-Proline + Ammonia (R00671, EC 4.3.1.12). Catalysed by ornithine cyclodeaminase: IAR37_12075.
(S)-1-Pyrroline-5-carboxylate => L-Proline. L-Proline + NAD+ <=> (S)-1-Pyrroline-5-carboxylate + NADH + H+ (R01248, EC 1.5.1.2). Catalysed by pyrroline-5-carboxylate reductase: IAR37_16050.
O-Phospho-L-serine => L-Cysteine. O-Phospho-L-serine + Hydrogen sulfide <=> L-Cysteine + Orthophosphate (R07274, EC 2.5.1.47). Catalysed by cysteine synthase: IAR37_22155.
L-Histidinol => L-Histidine. L-Histidinol + 2 NAD+ + H2O <=> L-Histidine + 2 NADH + 2 H+ (R01158, EC 1.1.1.23). Catalysed by histidinol dehydrogenase: hisD.
L-Leucine <=> 4-Methyl-2-oxopentanoate. L-Leucine + 2-Oxoglutarate <=> 4-Methyl-2-oxopentanoate + L-Glutamate (R01090, EC 2.6.1.42). Catalysed by branched-chain amino acid aminotransferase: IAR37_11480, IAR37_17445.

[Modules complete in this genome]
Valine/isoleucine biosynthesis, pyruvate => valine / 2-oxobutanoate => isoleucine (M00019)
Serine biosynthesis, glycerate-3P => serine (M00020)
Cysteine biosynthesis, serine => cysteine (M00021)
Shikimate pathway, phosphoenolpyruvate + erythrose-4P => chorismate (M00022)
Tryptophan biosynthesis, chorismate => tryptophan (M00023)
Histidine biosynthesis, PRPP => histidine (M00026)
Ornithine biosynthesis, glutamate => ornithine (M00028)
Citrate cycle, first carbon oxidation, oxaloacetate => 2-oxoglutarate (M00010)
Glycolysis, core module involving three-carbon compounds (M00002)
PRPP biosynthesis, ribose-5P => PRPP (M00005)
Pentose phosphate pathway, non-oxidative phase, fructose-6P => ribose-5P (M00007)
Proline biosynthesis, glutamate => proline (M00015)
Lysine biosynthesis, succinyl-DAP pathway, aspartate => lysine (M00016)
Threonine biosynthesis, aspartate => homoserine => threonine (M00018)
Isoleucine biosynthesis, threonine => 2-oxobutanoate => isoleucine (M00570)
Leucine biosynthesis, 2-oxoisovalerate => 2-oxoisocaproate (M00432)
Arginine biosynthesis, ornithine => arginine (M00844)
